A KEGG organism pathway
Organism: Brucella anthropi ATCC 49188 (Prokaryotes > Bacteria > Alphaproteobacteria > Brucella)
Projected from a reference pathway through KEGG orthologs, so not all of it need apply to this organism.

Reaction sequence 1:
(1) Pantothenate => D-4'-Phosphopantothenate. ATP + Pantothenate <=> ADP + D-4'-Phosphopantothenate (R03018, EC 2.7.1.33). Catalysed by type I pantothenate kinase: Oant_0832.
(2) D-4'-Phosphopantothenate => (R)-4'-Phosphopantothenoyl-L-cysteine. CTP + D-4'-Phosphopantothenate + L-Cysteine <=> CMP + Diphosphate + (R)-4'-Phosphopantothenoyl-L-cysteine (R04231, EC 6.3.2.5). Catalysed by phosphopantothenoylcysteine decarboxylase / phosphopantothenate---cysteine ligase: Oant_1319.
(3) (R)-4'-Phosphopantothenoyl-L-cysteine => Pantetheine 4'-phosphate. (R)-4'-Phosphopantothenoyl-L-cysteine <=> Pantetheine 4'-phosphate + CO2 (R03269, EC 4.1.1.36). Catalysed by phosphopantothenoylcysteine decarboxylase / phosphopantothenate---cysteine ligase: Oant_1319.
(4) Pantetheine 4'-phosphate <=> Dephospho-CoA. ATP + Pantetheine 4'-phosphate <=> Diphosphate + Dephospho-CoA (R03035, EC 2.7.7.3). Catalysed by pantetheine-phosphate adenylyltransferase: Oant_2180.
(5) Dephospho-CoA => CoA. ATP + Dephospho-CoA <=> ADP + CoA (R00130, EC 2.7.1.24). Catalysed by dephospho-CoA kinase: Oant_0850.

Reaction sequence 2:
(1) Uracil <=> 5,6-Dihydrouracil. 5,6-Dihydrouracil + NAD+ <=> Uracil + NADH + H+ (R00977, EC 1.3.1.1). Catalysed by dihydropyrimidine dehydrogenase (NAD+) subunit PreT: Oant_0366; dihydropyrimidine dehydrogenase (NAD+) subunit PreA: Oant_0365.
(2) 5,6-Dihydrouracil => 3-Ureidopropionate. 5,6-Dihydrouracil + H2O <=> 3-Ureidopropionate (R02269, EC 3.5.2.2). Catalysed by dihydropyrimidinase: Oant_0347.
(3) 3-Ureidopropionate => beta-Alanine. 3-Ureidopropionate + H2O <=> beta-Alanine + CO2 + Ammonia (R00905, EC 3.5.1.6). Catalysed by beta-ureidopropionase / N-carbamoyl-L-amino-acid hydrolase: Oant_0348.
(4) New starting compound: Thymine => (R)-5,6-Dihydrothymine. (R)-5,6-Dihydrothymine + NAD+ <=> Thymine + NADH + H+ (R11026, EC 1.3.1.1). Catalysed by dihydropyrimidine dehydrogenase (NAD+) subunit PreT: Oant_0366; dihydropyrimidine dehydrogenase (NAD+) subunit PreA: Oant_0365.
(5) (R)-5,6-Dihydrothymine => (R)-3-Ureidoisobutyrate. (R)-5,6-Dihydrothymine + H2O <=> (R)-3-Ureidoisobutyrate (R03055, EC 3.5.2.2). Catalysed by dihydropyrimidinase: Oant_0347.
(6) (R)-3-Ureidoisobutyrate => (R)-3-Amino-2-methylpropanoate. (R)-3-Ureidoisobutyrate + H2O <=> (R)-3-Amino-2-methylpropanoate + CO2 + Ammonia (R04666, EC 3.5.1.6). Catalysed by beta-ureidopropionase / N-carbamoyl-L-amino-acid hydrolase: Oant_0348.

Reaction sequence 3 (genes listed for only part of it):
(1) L-Valine <=> 3-Methyl-2-oxobutanoic acid. L-Valine + 2-Oxoglutarate <=> 3-Methyl-2-oxobutanoic acid + L-Glutamate (R01214, EC 2.6.1.42). Catalysed by branched-chain amino acid aminotransferase: Oant_1646, Oant_3773.
(2) 3-Methyl-2-oxobutanoic acid => 2-Dehydropantoate. 5,10-Methylenetetrahydrofolate + 3-Methyl-2-oxobutanoic acid + H2O <=> Tetrahydrofolate + 2-Dehydropantoate (R01226, EC 2.1.2.11). Catalysed by 3-methyl-2-oxobutanoate hydroxymethyltransferase: Oant_0427.
(3) 2-Dehydropantoate <=> (R)-Pantoate. Reaction R02472. No gene is listed for this step.
(4) New starting compound: L-Aspartate => beta-Alanine. Reaction R00489. No gene is listed for this step.
(5) (R)-Pantoate + beta-Alanine => Pantothenate. ATP + (R)-Pantoate + beta-Alanine <=> AMP + Diphosphate + Pantothenate (R02473, EC 6.3.2.1). Catalysed by pantoate--beta-alanine ligase: Oant_0426.

Further reactions:
  3-Aminopropanal => beta-Alanine. 3-Aminopropanal + NAD+ + H2O <=> beta-Alanine + NADH + H+ (R00904, EC 1.2.1.3). Catalysed by aldehyde dehydrogenase (NAD+): Oant_1286, Oant_2836, Oant_3782.
  Pantetheine 4'-phosphate <=> Dephospho-CoA. Dephospho-CoA + H2O <=> Pantetheine 4'-phosphate + AMP (R03036, EC 3.6.1.9). Catalysed by nucleoside triphosphate diphosphatase: Oant_2150.
  CoA + Apo-[acyl-carrier protein] => Acyl-carrier protein + Adenosine 3',5'-bisphosphate. CoA + Apo-[acyl-carrier protein] <=> Adenosine 3',5'-bisphosphate + Acyl-carrier protein (R01625, EC 2.7.8.7). Catalysed by holo-[acyl-carrier protein] synthase: Oant_2629.
  Pyruvate => (S)-2-Acetolactate. (S)-2-Acetolactate + CO2 <=> 2 Pyruvate (R00226, EC 2.2.1.6). Catalysed by acetolactate synthase I/II/III large subunit: Oant_1410, Oant_1804, Oant_4081; acetolactate synthase I/III small subunit: Oant_1805.
  (S)-2-Acetolactate => (R)-2,3-Dihydroxy-3-methylbutanoate. (R)-2,3-Dihydroxy-3-methylbutanoate + NADP+ <=> (S)-2-Acetolactate + NADPH + H+ (R04439, EC 1.1.1.86). Catalysed by ketol-acid reductoisomerase: Oant_1813.
  (R)-2,3-Dihydroxy-3-methylbutanoate => 3-Methyl-2-oxobutanoic acid. (R)-2,3-Dihydroxy-3-methylbutanoate <=> 3-Methyl-2-oxobutanoic acid + H2O (R04441, EC 4.2.1.9). Catalysed by dihydroxy-acid dehydratase: Oant_0112.
  Pantetheine => Pantetheine 4'-phosphate. ATP + Pantetheine <=> ADP + Pantetheine 4'-phosphate (R02971, EC 2.7.1.33). Catalysed by type I pantothenate kinase: Oant_0832.
  N-((R)-Pantothenoyl)-L-cysteine => (R)-4'-Phosphopantothenoyl-L-cysteine. ATP + N-((R)-Pantothenoyl)-L-cysteine <=> ADP + (R)-4'-Phosphopantothenoyl-L-cysteine (R04391, EC 2.7.1.33). Catalysed by type I pantothenate kinase: Oant_0832.

The pathway described above: Pantothenate and CoA biosynthesis - Brucella anthropi ATCC 49188
KEGG pathway oan00770
Class: Metabolism > Metabolism of cofactors and vitamins

Modules complete in this genome:
  Valine/isoleucine biosynthesis, pyruvate => valine / 2-oxobutanoate => isoleucine (M00019)
  Pyrimidine degradation, uracil => beta-alanine, thymine => 3-aminoisobutanoate (M00046)
  Coenzyme A biosynthesis, pantothenate => CoA (M00120)
